Cardiolipin Biosynthesis CL(18:1(9Z)/14:0/22:5(4Z,7Z,10Z,13Z,16Z)/20:5(5Z,8Z,11Z,14Z,17Z)) (SMP0291449)

Organism: Mus musculus
Category: Metabolite Pathway / Metabolic

Reactions among these elements
1. Dihydroxyacetone phosphate + NADH => Glycerol 3-phosphate + NAD; catalyst: Glycerol-3-phosphate dehydrogenase [NAD(+)], cytoplasmic (Gpd1)
2. Oleoyl-CoA + Glycerol 3-phosphate => Coenzyme A + LysoPA(18:1(9Z)/0:0); catalyst: Glycerol-3-phosphate acyltransferase (Gpam), glycerol-3-phosphate acyltransferase

Proteins
Glycerol-3-phosphate dehydrogenase [NAD(+)], cytoplasmic (Gpd1, P13707); Glycerol-3-phosphate dehydrogenase [NAD(+)], cytoplasmic (Gpd1, Q5DTS5); 1-Acyl-sn-glycerol-3-phosphate acyltransferase epsilon (Agpat5, Q9D1E8); 1-acyl-sn-glycerol-3-phosphate acyltransferase epsilon (Agpat5, Q8CGN6); Phosphatidate cytidylyltransferase 2 (Cds2, Q99L43); Phosphatidate cytidylyltransferase 2 (Cds2, Q6NSU1); CDP-diacylglycerol--glycerol-3-phosphate 3-phosphatidyltransferase, mitochondrial (Pgs1, Q8BHF7); CDP-diacylglycerol--glycerol-3-phosphate 3-phosphatidyltransferase, mitochondrial (Pgs1, Q8R4R7); Phosphatidylglycerophosphatase and protein-tyrosine phosphatase 1 (Ptpmt1, Q66GT5); Phosphatidylglycerophosphatase and protein-tyrosine phosphatase 1 (Ptpmt1, Q9D622); Glycerol-3-phosphate acyltransferase; Cardiolipin synthase

Genes in the diagram
Gpam, Crls1

Metabolites
CDP-DG(18:1(9Z)/14:0); Coenzyme A; Cytidine monophosphate; Cytidine triphosphate; Dihydroxyacetone phosphate; Glycerol 3-phosphate; Hydrogen Ion; LysoPA(18:1(9Z)/0:0); NAD; NADH; Oleoyl-CoA; PA(18:1(9Z)/14:0); PG(16:0/16:0); PGP(18:1(9Z)/14:0); Phosphate; Pyrophosphate; Tetradecanoyl-CoA ; Water

Summary
Cardiolipin (CL) is an important component of the inner mitochondrial membrane where it constitutes about 20% of the total lipid composition. It is essential for the optimal function of numerous enzymes that are involved in mitochondrial energy metabolism (Wikipedia). Cardiolipin biosynthesis occurs mainly in the mitochondria, but there also exists an alternative synthesis route for CDP-diacylglycerol that takes place in the endoplasmic reticulum. This second route may supplement this pathway. All membrane-localized enzymes are coloured dark green in the image. First, dihydroxyacetone phosphate (or glycerone phosphate) from glycolysis is used by the cytosolic enzyme glycerol-3-phosphate dehydrogenase [NAD(+)] to synthesize sn-glycerol 3-phosphate. Second, the mitochondrial outer membrane enzyme glycerol-3-phosphate acyltransferase esterifies an acyl-group to the sn-1 position of sn-glycerol 3-phosphate to form 1-acyl-sn-glycerol 3-phosphate (lysophosphatidic acid or LPA). Third, the enzyme 1-acyl-sn-glycerol-3-phosphate acyltransferase converts LPA into phosphatidic acid (PA or 1,2-diacyl-sn-glycerol 3-phosphate) by esterifying an acyl-group to the sn-2 position of the glycerol backbone. PA is then transferred to the inner mitochondrial membrane to continue cardiolipin synthesis. Fourth, magnesium-dependent phosphatidate cytidylyltransferase catalyzes the conversion of PA into CDP-diacylglycerol. Fifth, CDP-diacylglycerol--glycerol-3-phosphate 3-phosphatidyltransferase synthesizes phosphatidylglycerophosphate (PGP). Sixth, phosphatidylglycerophosphatase and protein-tyrosine phosphatase dephosphorylates PGP to form phosphatidylglycerol (PG). Last, cardiolipin synthase catalyzes the synthesis of cardiolipin by transferring a phosphatidyl group from a second CDP-diacylglycerol to PG. It requires a divalent metal cation cofactor.

References
PMID 3027100, PMID 3755721, PMID 3015943, PMID 1721057, PMID 16682971, PMID 16141072